One subsystem of Gut microbiome atlas model msp_0498, a genome-scale metabolic model of Ruminococcus sp. CAG:488 (metagenomic species pangenome msp_0498): 3 reactions.
The model file names no subsystems; reactions are grouped by the subsystem or pathway that their identifiers have in BiGG, VMH, KEGG or MetaCyc, so a group may be only a fragment of its pathway.

- 2 NADPH + 2 H+ + Trinitrotoluene -> H2O + 2 NADP + 4-Hydroxylamino-2,6-dinitrotoluene in the cytosol. rxn07804 (EC 1.-.-.-), no gene assigned.
- 2 NADH + 2 H+ + Trinitrotoluene -> H2O + 2 NAD + 4-Hydroxylamino-2,6-dinitrotoluene in the cytosol. rxn07807 (EC 1.-.-.-), no gene assigned.
- 2 NADH + 2 H+ + Trinitrotoluene <-> H2O + 2 NAD + 2-Hydroxylamino-4,6-dinitrotoluene in the cytosol. rxn07832 (EC 1.-.-.-), no gene assigned.

Subsystem: Nitrotoluene degradation